dTDP-L-olivose biosynthesis in Lachnospiraceae bacterium 1 4 56FAA
Subsystem of Generated by homology with MetaCyc database (JunGeng/Microbiota-D3), a genome-scale metabolic model of Lachnospiraceae bacterium 1 4 56FAA. It holds 3 reactions and 4 genes.

1. glucose-1-phosphate thymidylyltransferase;dTDP-glucose pyrophosphorylase, EC 2.7.7.24
   alpha-D-glucopyranose 1-phosphate + H+ + dTTP → dTDP-alpha-D-glucose + diphosphate  (system)
   Genes: WP_009267724.1 or WP_009268349.1

2. dTDP-glucose 4,6-dehydratase;dTDP-D-glucose 4,6-dehydratase;dTDP-glucose-4,6-dehydratase, EC 4.2.1.46
   dTDP-alpha-D-glucose → dTDP-4-dehydro-6-deoxy-alpha-D-glucopyranose + H2O  (system)
   Genes: WP_009267725.1

3. dTDP-2,6-dideoxy-D-glycero-hex-2-enos-4-ulose 3-ketoreductase;dTDP-3,4-didehydro-2,6-dideoxy-alpha-D-glucose reductase;dTDP-3,4-diketo-2,6-dideoxy-D-glucose 3-ketoreductase, EC 1.1.1.384
   dTDP-3,4-didehydro-2,6-dideoxy-alpha-D-glucose + NADPH + H+ → dTDP-4-dehydro-2,6-dideoxy-alpha-D-threo-hexopyranose + NADP+  (system)
   Genes: WP_009266059.1
   Evidence: PMID 11932454

Genes: WP_009267724.1, WP_009268349.1, WP_009267725.1, WP_009266059.1